Tetracycline biosynthesis in Nitrosospira multiformis (strain ATCC 25196 / NCIMB 11849)
Subsystem of Path2Models BMID000000140615, a genome-scale metabolic model of Nitrosospira multiformis (strain ATCC 25196 / NCIMB 11849). It holds 1 reaction and 4 genes.
The model assigns no subsystems; reactions are grouped by the KEGG pathway of their KEGG reaction, so a group may be only a fragment of its pathway. Arrows are two-way because the pipeline did not curate directions.

1. Acetyl-CoA:carbon-dioxide ligase (ADP-forming), EC 6.4.1.2
   H(+) + malonyl-CoA(5-) + ADP + phosphate <-> acetyl-CoA(4-) + ATP + bicarbonate  (intracellular)
   Genes: Nmul_A1810 or Nmul_A1910 or Nmul_A2752 or Nmul_A2753
   KEGG R00742

Genes: Nmul_A1810, Nmul_A1910, Nmul_A2752, Nmul_A2753